iCHO3K_cho_prod_generic_unblocked (LewisLabUCSD/iCHO3K): Transport, extracellular (part 10 of 11)
Organism: an organism or community that the file does not name
1784 reactions and 316 genes.
The model file names no subsystems; reactions are grouped by the subsystem or pathway that their identifiers have in BiGG, VMH, KEGG or MetaCyc, so a group may be only a fragment of its pathway.

1426. ammonia transport via proton antiport
   H+ [extracellular space] + ammonium [cytosol] <=> H+ [cytosol] + ammonium [extracellular space]
   Genes: 100755928

1427. xenobiotic transport
   naphthalene [extracellular space] <=> naphthalene [cytosol]
   Genes: 100682536

1428. norepinephrine sulfate transport (diffusion)
   sulfate derivative of norepinephrine [cytosol] => sulfate derivative of norepinephrine [extracellular space]

1429. superoxide anion transport via diffusion (extracellular)
   superoxide anion [cytosol] <=> superoxide anion [extracellular space]

1430. o2 transport (diffusion)
   o2 [extracellular space] <=> o2 [cytosol]

1431. oagd3 hs transport
   9-o-acetylated gd3 [cytosol] <=> 9-o-acetylated gd3 [extracellular space]

1432. oagt3 hs transport
   9-o-acetylated gt3 [cytosol] <=> 9-o-acetylated gt3 [extracellular space]

1433. Octanoate transport via diffusion
   octanoate (n-c8:0) [extracellular space] <=> octanoate (n-c8:0) [cytosol]

1434. Transport of L-Oleoylcarnitine
   sodium [cytosol] + octadecenoyl carnitine [cytosol] => sodium [extracellular space] + l-oleoylcarnitine [extracellular space]
   Genes: 100755796

1435. xenobiotic transport
   naphthalene epoxide [extracellular space] <=> naphthalene epoxide [cytosol]
   Genes: 100682536

1436. Transport of O-Propanoylcarnitine
   sodium [cytosol] + propionyl-carnitine [cytosol] => sodium [extracellular space] + o-propanoylcarnitine [extracellular space]
   Genes: 100755796

1437. phosphatidylcholine transporter
   atp c10h12n5o13p3 [cytosol] + h2o [cytosol] + phosphatidylcholine [cytosol] => adp c10h12n5o10p2 [cytosol] + H+ [cytosol] + phosphatidylcholine [extracellular space] + phosphate [cytosol]
   Genes: 100682535

1438. phosphatidylethanolamine flippase
   atp c10h12n5o13p3 [cytosol] + h2o [cytosol] + phosphatidylethanolamine [extracellular space] => adp c10h12n5o10p2 [cytosol] + H+ [cytosol] + phosphatidylethanolamine [cytosol] + phosphate [cytosol]
   Genes: (100763581 and 100756251) or (100763292 and 100756251) or (100756975 and 100756251) or (100763292 and 100751875) or (100756975 and 100751875)

1439. phosphatidylethanolamine transport
   phosphatidylethanolamine [extracellular space] <=> phosphatidylethanolamine [cytosol]

1440. xenobiotic transport
   perillyl alcohol [extracellular space] <=> perillyl alcohol [cytosol]
   Genes: 100682536

1441. PHEACGLN extracellular transport via diffusion
   alpha-n-phenylacetyl-l-glutamine [cytosol] <=> alpha-n-phenylacetyl-l-glutamine [extracellular space]

1442. Transport of PheLeu, Extracellular
   H+ [extracellular space] + phenylalanyl-leucine [extracellular space] <=> H+ [cytosol] + phenylalanyl-leucine [cytosol]
   Genes: 100760826 or 100766001

1443. Transport of Phenylpyruvate via Proton Symport
   H+ [extracellular space] + keto-phenylpyruvate [extracellular space] <=> H+ [cytosol] + phenylpyruvate [cytosol]
   Genes: 100775004 or 100768407 or 100772122

1444. fatty acid transport via diffusion
   phytanic acid [extracellular space] <=> phytanic acid [cytosol]

1445. phosphate transport in/out via Na+ symporter
   1.5 sodium [extracellular space] + phosphate [extracellular space] <=> 1.5 sodium [cytosol] + phosphate [cytosol]
   Genes: 100689025 or 100689023

1446. phosphate transport in/out via two Na+ symporter
   2 sodium [extracellular space] + phosphate [extracellular space] <=> 2 sodium [cytosol] + phosphate [cytosol]
   Genes: 100773189 or 100689023 or 100689025

1447. (R)-Pantetheine Amidohydrolase, EC 3.5.1.92
   h2o + pantetheine => cysteamine + (r)-pantothenate  (extracellular space)

1448. Cysteamine:Oxygen Oxidoreductase, Extracellular, EC 1.13.11.19
   cysteamine + o2 => H+ + hypotaurine; 2-aminoethanesulfinic acid  (extracellular space)

1449. HMR_9607
   2 sodium [extracellular space] + (r)-pantothenate [extracellular space] => 2 sodium [cytosol] + (r)-pantothenate [cytosol]
   Genes: 100765026

1450. Active transport
   sodium [extracellular space] + (r)-pantothenate [extracellular space] <=> sodium [cytosol] + (r)-pantothenate [cytosol]

1451. Pantothenate sodium symporter II
   atp c10h12n5o13p3 [cytosol] + h2o [cytosol] + 2 sodium [extracellular space] + (r)-pantothenate [extracellular space] => adp c10h12n5o10p2 [cytosol] + H+ [cytosol] + 2 sodium [cytosol] + phosphate [cytosol] + (r)-pantothenate [cytosol]
   Genes: 100765026

1452. Transport by ABCg2 into Extracellular Space
   atp c10h12n5o13p3 [cytosol] + h2o [cytosol] + protoporphyrin [cytosol] => adp c10h12n5o10p2 [cytosol] + H+ [cytosol] + phosphate [cytosol] + protoporphyrin [extracellular space]
   Genes: 100761503

1453. Transport of Pregnenolone Sulfate, Extracellular
   atp c10h12n5o13p3 [cytosol] + h2o [cytosol] + pregnenolone sulfate [cytosol] => adp c10h12n5o10p2 [cytosol] + H+ [cytosol] + phosphate [cytosol] + pregnenolone sulfate [extracellular space]
   Genes: 100682536

1454. Transport of Pregnenolone, Extracellular
   atp c10h12n5o13p3 [cytosol] + h2o [cytosol] + pregnenolone [cytosol] => adp c10h12n5o10p2 [cytosol] + H+ [cytosol] + phosphate [cytosol] + pregnenolone [extracellular space]
   Genes: 100682536

1455. Progesterone transport
   prgstrn c [extracellular space] <=> prgstrn c [cytosol]

1456. Phosphopantetheine Adenylyltransferase, Extracellular, EC 2.7.7.3
   atp c10h12n5o13p3 + H+ + pantetheine 4'-phosphate => dephospho-coa + diphosphate  (extracellular space)

1457. pyridoxamine transport via diffusion
   pyridoxamine [extracellular space] <=> pyridoxamine [cytosol]

1458. pyridoxine transport via diffusion
   pyridoxine [extracellular space] <=> pyridoxine [cytosol]

1459. Pyridoxal transport
   pyridoxal [extracellular space] <=> pyridoxal [cytosol]

1460. transport of ubiquinol into lymph
   ubiquinol-10 [cytosol] <=> ubiquinol-10 [extracellular space]

1461. Organic anion transporter 5 Utilized transport
   prostaglandin a2 [extracellular space] <=> prostaglandin a2 [cytosol]
   Genes: 100758921

1462. Organic anion transporter 5 Utilized transport
   prostaglandin-b1 [extracellular space] <=> prostaglandin-b1 [cytosol]
   Genes: 100758921

1463. Organic anion transporter 5 Utilized transport
   prostaglandin-b2 [extracellular space] <=> prostaglandin-b2 [cytosol]
   Genes: 100758921

1464. Organic anion transporter 5 Utilized transport
   prostaglandin c2 [extracellular space] <=> prostaglandin c2 [cytosol]
   Genes: 100758921

1465. ribitol transport via passive diffusion
   ribitol [cytosol] => ribitol [extracellular space]

1466. Vitamin Transport by ABCa4
   atp c10h12n5o13p3 [cytosol] + h2o [cytosol] + all-trans-retinal [extracellular space] => adp c10h12n5o10p2 [cytosol] + H+ [cytosol] + phosphate [cytosol] + all-trans-retinal [cytosol]
   Genes: 100767638

1467. fatty acid retinol efflux
   fatty acid retinol [cytosol] => fatty acid retinol [extracellular space]

1468. fatty acid retinol efflux (9-cis)
   fatty acid 9-cis-retinol [cytosol] => fatty acid 9-cis-retinol [extracellular space]

1469. fatty acid retinol efflux (11-cis)
   fatty acid 11-cis-retinol [cytosol] => fatty acid 11-cis-retinol [extracellular space]

1470. retinoyl glucuronide efflux
   Retinoyl beta-glucuronide [cytosol] => Retinoyl beta-glucuronide [extracellular space]

1471. Retinol transport via faciliated diffusion
   all-trans-retinol [extracellular space] => all-trans-retinol [cytosol]
   Genes: (100755845 and 100757023 and 100762475) or (100755845 and 100757023 and 100758803)

1472. riboflavin transport (ATP dependent)
   atp c10h12n5o13p3 [cytosol] + h2o [cytosol] + riboflavin c17h20n4o6 [extracellular space] => adp c10h12n5o10p2 [cytosol] + H+ [cytosol] + phosphate [cytosol] + riboflavin c17h20n4o6 [cytosol]
   Genes: 100759942

1473. Postulated transport reaction
   riboflavin c17h20n4o6 [extracellular space] <=> riboflavin c17h20n4o6 [cytosol]

1474. ribose transport via diffusion
   d-ribose [extracellular space] <=> d-ribose [cytosol]

1475. ribose transport in via proton symporter
   H+ [extracellular space] + d-ribose [extracellular space] => H+ [cytosol] + d-ribose [cytosol]

1476. RTOTAL2 transport
   r total 2 position [extracellular space] <=> r total 2 position [cytosol]

1477. RTOTAL3 transport
   r total 3 position [extracellular space] <=> r total 3 position [cytosol]

1478. s2l2fn2m2masn transport, Golgi to extracellular
   pa6 [Golgi apparatus] => pa6 [extracellular space]

1479. Sarcosine transport (extracellular to cytosol)
   sarcosine c3h7no2 [extracellular space] => sarcosine c3h7no2 [cytosol]

1480. Exit of sulfocysteine into extra-cellular space
   s-sulfo-l-cysteine [cytosol] <=> s-sulfo-l-cysteine [extracellular space]

1481. sphingosylphosphorylcholine transport (diffusion)
   sphingosylphosphorylcholine [cytosol] <=> sphingosylphosphorylcholine [extracellular space]

1482. sph1p transport
   sphinganine 1 phosphate c18h39no5p [cytosol] <=> sphinganine 1 phosphate c18h39no5p [extracellular space]

1483. Extracellular Transport of Sphingomyeline, Active Transport
   atp c10h12n5o13p3 [cytosol] + h2o [cytosol] + sphingomyelin betaine [cytosol] => adp c10h12n5o10p2 [cytosol] + H+ [cytosol] + phosphate [cytosol] + sphingomyelin betaine [extracellular space]
   Genes: 100682536 or 100689208

1484. Export Mediated by ATP Binding Cassette (ABC) Transporters
   atp c10h12n5o13p3 [cytosol] + h2o [cytosol] + sphingosine 1-phosphate [cytosol] => adp c10h12n5o10p2 [cytosol] + H+ [cytosol] + phosphate [cytosol] + sphingosine 1-phosphate [extracellular space]
   Genes: 100689208 or 100761226

1485. sphingosine-1-phosphate transport
   sphingosine 1-phosphate [cytosol] <=> sphingosine 1-phosphate [extracellular space]
   Genes: 100766250 or 100758091 or 113836784

1486. absorption for spermine across the basolateral side
   spermine c10h30n4 [extracellular space] <=> spermine c10h30n4 [cytosol]
   Genes: 100763203

1487. Transport of O-Octadecanoyl-R-Carnitine
   sodium [cytosol] + stearoylcarnitine [cytosol] => sodium [extracellular space] + o-octadecanoyl-r-carnitine [extracellular space]
   Genes: 100755796

1488. Transport of Suberyl-Glycine
   suberyl-glycine [cytosol] => suberyl-glycine [extracellular space]

1489. succinate transport via sodium symport
   2 sodium [extracellular space] + succinate [extracellular space] <=> 2 sodium [cytosol] + succinate [cytosol]
   Genes: 100767335 or 100750672

1490. HMR_4938
   3 sodium [extracellular space] + succinate [extracellular space] => 3 sodium [cytosol] + succinate [cytosol]
   Genes: 100750672

1491. D-tagatose uptake via diffusion
   d-tagatose [extracellular space] => d-tagatose [cytosol]

1492. triacylglycerol transport
   triglyceride [extracellular space] <=> triglyceride [cytosol]

1493. xenobiotic transport
   paclitaxel [extracellular space] <=> paclitaxel [cytosol]

1494. Thiocyanate transport via diffusion (cytosol to extracellular)
   thiocyanate [cytosol] => thiocyanate [extracellular space]

1495. Transport of 3Alpha, 7Alpha, 12Alpha-Trihydroxy-5Beta-Cholestanoate, Active Transport
   atp c10h12n5o13p3 [cytosol] + h2o [cytosol] + 3alpha,7alpha,12alpha-trihydroxy-5beta-cholestanoate [cytosol] => adp c10h12n5o10p2 [cytosol] + H+ [cytosol] + phosphate [cytosol] + 3alpha,7alpha,12alpha-trihydroxy-5beta-cholestanoate [extracellular space]
   Genes: 100767558 or 100762480

1496. Transport of 3Alpha, 7Alpha, 12Alpha-Trihydroxy-5Beta-Cholestanoate, Sodium Symport
   sodium [cytosol] + 3alpha,7alpha,12alpha-trihydroxy-5beta-cholestanoate [cytosol] <=> sodium [extracellular space] + 3alpha,7alpha,12alpha-trihydroxy-5beta-cholestanoate [extracellular space]
   Genes: 100756998 or 100689396 or 100770143 or 100753263 or 100760229

1497. Transport of 7Z, 10Z-Hexadecadienoic Acid into Extracellular Space
   atp c10h12n5o13p3 [cytosol] + h2o [cytosol] + 7z,10z-hexadecadienoic acid [cytosol] => adp c10h12n5o10p2 [cytosol] + H+ [cytosol] + phosphate [cytosol] + 7z,10z-hexadecadienoic acid [extracellular space]

1498. Thymidine Transport in via Proton Symport Reversible
   H+ [extracellular space] + thymidine c10h14n2o5 [extracellular space] <=> H+ [cytosol] + thymidine c10h14n2o5 [cytosol]
   Genes: 100758335

1499. thymd transport
   thymidine c10h14n2o5 [extracellular space] <=> thymidine c10h14n2o5 [cytosol]
   Genes: 100761966 or 100754792

1500. thymidine transport in via sodium symport
   sodium [extracellular space] + thymidine c10h14n2o5 [extracellular space] => sodium [cytosol] + thymidine c10h14n2o5 [cytosol]
   Genes: 100751684 or 100774101 or 100758335

1501. thymidine transport (1:2 Na/Thymd cotransport)
   2 sodium [extracellular space] + thymidine c10h14n2o5 [extracellular space] => 2 sodium [cytosol] + thymidine c10h14n2o5 [cytosol]
   Genes: 100758335

1502. thymine reversible transport via facilated diffusion
   thymine c5h6n2o2 [extracellular space] <=> thymine c5h6n2o2 [cytosol]
   Genes: 100761966 or 100754792

1503. xenobiotic transport
   tolbutamide c [extracellular space] <=> tolbutamide c [cytosol]
   Genes: 100682536

1504. Triiodothyronine sulfate transport (diffusion)
   triiodothyronine sulfate [cytosol] => triiodothyronine sulfate [extracellular space]

1505. Tryptaminium Transport, Cytosol
   H+ [cytosol] + tryptamine cytosol [cytosol] <=> H+ [extracellular space] + tryptamine cytosol [extracellular space]
   Genes: 100758998

1506. glucuronidated compound transport
   atp c10h12n5o13p3 [cytosol] + h2o [cytosol] + testosterone 3-glucosiduronic acid [cytosol] => adp c10h12n5o10p2 [cytosol] + H+ [cytosol] + phosphate [cytosol] + testosterone 3-glucosiduronic acid [extracellular space]
   Genes: 100689208 or 100757623

1507. sulfonated testosterone transport
   tststerones c [cytosol] <=> tststerones c [extracellular space]

1508. Testosterone transport
   tststerone c [extracellular space] <=> tststerone c [cytosol]

1509. thiosulfate transport via sodium symport
   3 sodium [extracellular space] + thiosulfate [extracellular space] <=> 3 sodium [cytosol] + thiosulfate [cytosol]
   Genes: 100757983

1510. thromboxane A2 transport
   thromboxane a2 [extracellular space] <=> thromboxane a2 [cytosol]

1511. Tyramine O-sulfate transport (diffusion)
   tyramine o-sulfate [cytosol] => tyramine o-sulfate [extracellular space]

1512. Tyraminium Transport, Cytosol
   tyramine [cytosol] <=> tyramine [extracellular space]
   Genes: 100763203 or 100761164 or 100763775

1513. Tyraminium Proton Symport, Cytosol
   H+ [cytosol] + tyramine [cytosol] <=> H+ [extracellular space] + tyramine [extracellular space]
   Genes: 100758998

1514. uracil transport via facilated diffusion
   uracil [extracellular space] <=> uracil [cytosol]
   Genes: 100761966 or 100754792

1515. Urea transport via facilitate diffusion
   urea ch4n2o [extracellular space] <=> urea ch4n2o [cytosol]
   Genes: 100773795 or 100774089 or 100753604 or 100767281 or 100762692 or 100772598 or 100751558 or 100760137 or 100758981 or 113833667

1516. urea, water cotransport
   h2o [extracellular space] + urea ch4n2o [extracellular space] <=> h2o [cytosol] + urea ch4n2o [cytosol]
   Genes: 100767281

1517. uridine facilated transport in cytosol
   uridine [extracellular space] <=> uridine [cytosol]
   Genes: 100761966 or 100754792

1518. Uridine Transport in via Proton Symport Reversible
   H+ [extracellular space] + uridine [extracellular space] <=> H+ [cytosol] + uridine [cytosol]
   Genes: 100758335

1519. uridine transport in via sodium symport
   sodium [extracellular space] + uridine [extracellular space] => sodium [cytosol] + uridine [cytosol]
   Genes: 100751684 or 100774101 or 100758335

1520. uridine transport in via sodium symport (1:2)
   2 sodium [extracellular space] + uridine [extracellular space] => 2 sodium [cytosol] + uridine [cytosol]
   Genes: 100758335

1521. Transport of ValArgGly, Extracellular
   H+ [extracellular space] + valyl-arginyl-glycine [extracellular space] <=> H+ [cytosol] + valyl-arginyl-glycine [cytosol]
   Genes: 100760826 or 100766001

1522. Transport of ValLystyr, Extracellular
   H+ [extracellular space] + valyl-lysyl-tyrosine [extracellular space] <=> H+ [cytosol] + valyl-lysyl-tyrosine [cytosol]
   Genes: 100760826 or 100766001

1523. Transport of ValTrpVal, Extracellular
   H+ [extracellular space] + valyl-tryptophanyl-valine [extracellular space] <=> H+ [cytosol] + valyl-tryptophanyl-valine [cytosol]
   Genes: 100760826 or 100766001

1524. Transport of ValVal, Extracellular
   H+ [extracellular space] + valyl-valine [extracellular space] <=> H+ [cytosol] + valyl-valine [cytosol]
   Genes: 100760826 or 100766001

1525. xenobiotic transport
   omega hydroxy dodecanoate (n-c12:0) [extracellular space] <=> omega hydroxy dodecanoate (n-c12:0) [cytosol]

1526. xenobiotic transport
   omega hydroxy hexadecanoate (n-c16:0) [extracellular space] <=> omega hydroxy hexadecanoate (n-c16:0) [cytosol]

1527. omega hydroxy testosterone transport
   w hydroxy testosterone; 19-hydroxytestosterone [cytosol] <=> w hydroxy testosterone; 19-hydroxytestosterone [extracellular space]

1528. xenobiotic transport
   omega hydroxy tetradecanoate (n-c14:0) [extracellular space] <=> omega hydroxy tetradecanoate (n-c14:0) [cytosol]

1529. Transport of 5Beta-Cholestane-3Alpha, 7Alpha, 26-Triol, Active Transport
   atp c10h12n5o13p3 [cytosol] + h2o [cytosol] + 3alpha,7alpha,26-trihydroxy-5beta-cholestane [cytosol] => adp c10h12n5o10p2 [cytosol] + H+ [cytosol] + phosphate [cytosol] + 5beta-cholestane-3alpha,7alpha,26-triol [extracellular space]
   Genes: 100762480 or 100767558 or 100689220

1530. Transport of 5Beta-Cholestane-3Alpha, 7Alpha, 26-Triol, Sodium Symport
   sodium [cytosol] + 3alpha,7alpha,26-trihydroxy-5beta-cholestane [cytosol] <=> sodium [extracellular space] + 5beta-cholestane-3alpha,7alpha,26-triol [extracellular space]
   Genes: 100756998

1531. Transport of 7Alpha-Hydroxycholest-4-En-3-One, Active Transport
   atp c10h12n5o13p3 [cytosol] + h2o [cytosol] + 7alpha-hydroxycholest-4-en-3-one [cytosol] => adp c10h12n5o10p2 [cytosol] + H+ [cytosol] + phosphate [cytosol] + 7alpha-hydroxycholest-4-en-3-one [extracellular space]
   Genes: 100762480 or 100767558 or 100689220

1532. Transport of 7Alpha-Hydroxycholest-4-En-3-One, Sodium Symport
   sodium [cytosol] + 7alpha-hydroxycholest-4-en-3-one [cytosol] <=> sodium [extracellular space] + 7alpha-hydroxycholest-4-en-3-one [extracellular space]
   Genes: 100756998

1533. Transport of 7Alpha, 12Alpha-Dihydroxycholest-4-En-3-One, Active Transport
   atp c10h12n5o13p3 [cytosol] + h2o [cytosol] + 7alpha,12alpha-dihydroxycholest-4-en-3-one [cytosol] => adp c10h12n5o10p2 [cytosol] + H+ [cytosol] + phosphate [cytosol] + 7alpha,12alpha-dihydroxycholest-4-en-3-one [extracellular space]
   Genes: 100762480 or 100767558 or 100689220

1534. Transport of 1-Gamma-Linolenoyl-Cholesterol, Cholesterol-Ester (18:3, Delta 6, 9, 12)
   1-gamma-linolenoyl-cholesterol, cholesterol-ester (18:3, delta 6, 9, 12) [extracellular space] <=> 1-gamma-linolenoyl-cholesterol, cholesterol-ester (18:3, delta 6, 9, 12) [cytosol]

1535. Transport of 1-Timnodnoyl-Cholesterol, Cholesterol-Ester (20:5, Delta 5, 8, 11, 14, 17)
   1-timnodnoyl-cholesterol, cholesterol-ester (20:5, delta 5,8,11,14,17) [extracellular space] <=> 1-timnodnoyl-cholesterol, cholesterol-ester (20:5, delta 5,8,11,14,17) [cytosol]

1536. Transport of Cholesteryl Docosahexanoate, Cholesterol-Ester (22:6, Delta 4, 7, 10, 13, 16, 19)
   cholesteryl docosahexanoate, cholesterol-ester (22:6, delta 4,7,10,13,16,19) [extracellular space] <=> cholesteryl docosahexanoate, cholesterol-ester (22:6, delta 4,7,10,13,16,19) [cytosol]

1537. cholesterol ester transporter
   cholesterol ester [extracellular space] <=> cholesterol ester [cytosol]

1538. 24 trihydroxy cholesterol transport
   7-alpha,24(s)-dihydroxycholesterol [cytosol] <=> 7-alpha,24(s)-dihydroxycholesterol [extracellular space]

1539. 25 trihydroxy cholesterol transport
   7-alpha,25-dihydroxycholesterol [cytosol] <=> 7-alpha,25-dihydroxycholesterol [extracellular space]

1540. 27 trihydroxy cholesterol transport
   7-alpha,27-dihydroxycholesterol [cytosol] <=> 7-alpha,27-dihydroxycholesterol [extracellular space]

1541. ApoA1 vesicular transport
   apoa1 [cytosol] <=> apoa1 [extracellular space]

1542. ATP-binding Cassette (ABC) TCDB:3.A.1.208.9
   h2o [endoplasmic reticulum] + atp c10h12n5o13p3 [endoplasmic reticulum] + bilirubin beta-diglucuronide [endoplasmic reticulum] => H+ [endoplasmic reticulum] + bilirubin beta-diglucuronide [extracellular space] + adp c10h12n5o10p2 [endoplasmic reticulum] + phosphate [endoplasmic reticulum]
   Genes: 100767558

1543. FAD trandport (Facilitated diffusion)
   FAD [extracellular space] <=> FAD [cytosol]

1544. Diffusion
   pyridoxal 5'-phosphate [extracellular space] <=> pyridoxal 5'-phosphate [cytosol]

1545. Facilitated diffusion
   Uridine 5'-triphosphate [cytosol] <=> Uridine 5'-triphosphate [extracellular space]

1546. ATP-binding Cassette (ABC) TCDB:3.A.1.204.5
   h2o [endoplasmic reticulum] + chsterol c [endoplasmic reticulum] + atp c10h12n5o13p3 [endoplasmic reticulum] => H+ [endoplasmic reticulum] + chsterol c [extracellular space] + adp c10h12n5o10p2 [endoplasmic reticulum] + phosphate [endoplasmic reticulum]
   Genes: 100761230 and 100765601

1547. H2S free diffusion
   hydrosulfide [cytosol] <=> hydrosulfide [extracellular space]

1548. Resistance-Nodulation-Cell Division (RND) TCDB:2.A.65.1.1
   bilirubin cytosol [extracellular space] + sodium [extracellular space] => bilirubin cytosol [cytosol] + sodium [cytosol]
   Genes: 100753849

1549. Vesicular transport
   atp c10h12n5o13p3 [peroxisome] + h2o [peroxisome] + taurocholic acid c26h45no7s [peroxisome] => adp c10h12n5o10p2 [peroxisome] + H+ [peroxisome] + phosphate [peroxisome] + taurocholic acid c26h45no7s [extracellular space]

1550. Vesicular transport
   atp c10h12n5o13p3 [peroxisome] + h2o [peroxisome] + taurochenodeoxycholate [peroxisome] => adp c10h12n5o10p2 [peroxisome] + H+ [peroxisome] + phosphate [peroxisome] + taurochenodeoxycholate [extracellular space]

1551. bile acid intracellular transport
   taurochenodeoxycholate [extracellular space] <=> taurochenodeoxycholate [cytosol]
   Genes: 100753765 and 100751085

1552. ATP-binding Cassette (ABC) TCDB:3.A.1.201.2
   h2o [cytosol] + atp c10h12n5o13p3 [cytosol] + taurochenodeoxycholate [cytosol] => H+ [cytosol] + adp c10h12n5o10p2 [cytosol] + phosphate [cytosol] + taurochenodeoxycholate [extracellular space]
   Genes: 100689396

1553. Glycoside-Pentoside-Hexuronide (GPH):Cation Symporter TCDB:2.A.28.1.1
   2 sodium [extracellular space] + taurochenodeoxycholate [extracellular space] => 2 sodium [cytosol] + taurochenodeoxycholate [cytosol]
   Genes: 100756998

1554. Transport reaction
   xanthurenic acid [cytosol] <=> xanthurenic acid [extracellular space]

1555. Concentrative Nucleoside Transporter (CNT) TCDB:2.A.41.2.3
   sodium [extracellular space] + deoxyadenosine [extracellular space] => sodium [cytosol] + deoxyadenosine [cytosol]
   Genes: 100751684 or 100758335

1556. Concentrative Nucleoside Transporter (CNT) TCDB:2.A.41.2.3
   sodium [extracellular space] + deoxycytidine [extracellular space] => sodium [cytosol] + deoxycytidine [cytosol]
   Genes: 100751684 or 100758335

1557. Concentrative Nucleoside Transporter (CNT) TCDB:2.A.41.2.4
   sodium [extracellular space] + deoxyguanosine [extracellular space] => sodium [cytosol] + deoxyguanosine [cytosol]
   Genes: 100751684 or 100758335

1558. ATP Exporter (ATP-E) TCDB:9.A.6.1.1
   atp c10h12n5o13p3 [cytosol] <=> atp c10h12n5o13p3 [extracellular space]

1559. Free diffusion
   formaldehyde [extracellular space] <=> formaldehyde [cytosol]

1560. Glycoside-Pentoside-Hexuronide (GPH):Cation Symporter TCDB:2.A.28.1.1
   2 sodium [extracellular space] + taurolithocholate [extracellular space] => 2 sodium [cytosol] + taurolithocholate [cytosol]
   Genes: 100756998

1561. Glycoside-Pentoside-Hexuronide (GPH):Cation Symporter TCDB:2.A.28.1.1
   2 sodium [extracellular space] + glycolithocholate [extracellular space] => 2 sodium [cytosol] + glycolithocholate [cytosol]
   Genes: 100756998

1562. Glycoside-Pentoside-Hexuronide (GPH):Cation Symporter TCDB:2.A.28.1.1
   2 sodium [extracellular space] + tauroursodeoxycholate [extracellular space] => 2 sodium [cytosol] + tauroursodeoxycholate [cytosol]
   Genes: 100756998

1563. Glycoside-Pentoside-Hexuronide (GPH):Cation Symporter TCDB:2.A.28.1.1
   2 sodium [extracellular space] + glycoursodeoxycholate [extracellular space] => 2 sodium [cytosol] + glycoursodeoxycholate [cytosol]
   Genes: 100756998

1564. Utilized transport
   bilirubin cytosol [extracellular space] => bilirubin cytosol [cytosol]

1565. ATP-binding Cassette (ABC) TCDB:3.A.1.211.1
   h2o [cytosol] + atp c10h12n5o13p3 [cytosol] + hexadecenoate (n-c16:1) [cytosol] => H+ [cytosol] + adp c10h12n5o10p2 [cytosol] + phosphate [cytosol] + hexadecenoate (n-c16:1) [extracellular space]
   Genes: 100761226

1566. ATP-binding Cassette (ABC) TCDB:3.A.1.211.1
   h2o [cytosol] + atp c10h12n5o13p3 [cytosol] + decanoate (n-c10:0) [cytosol] => H+ [cytosol] + adp c10h12n5o10p2 [cytosol] + phosphate [cytosol] + decanoate (n-c10:0) [extracellular space]
   Genes: 100761226

1567. ATP-binding Cassette (ABC) TCDB:3.A.1.211.1
   h2o [cytosol] + dodecanoate (n-c12:0) [cytosol] + atp c10h12n5o13p3 [cytosol] => H+ [cytosol] + adp c10h12n5o10p2 [cytosol] + phosphate [cytosol] + dodecanoate (n-c12:0) [extracellular space]
   Genes: 100761226

1568. ATP-binding Cassette (ABC) TCDB:3.A.1.208.15
   h2o [cytosol] + atp c10h12n5o13p3 [cytosol] + reduced glutathione [cytosol] => H+ [cytosol] + adp c10h12n5o10p2 [cytosol] + phosphate [cytosol] + reduced glutathione [extracellular space]
   Genes: 100774121

1569. D-xylose reversible transport
   aldehydo-d-xylose [extracellular space] <=> aldehydo-d-xylose [cytosol]
   Genes: 100770570

1570. Xylitol transport via passive diffusion
   xylitol c5h12o5 [extracellular space] <=> xylitol c5h12o5 [cytosol]

1571. Organic anion transporter 5 Utilized transport
   w-hydroxyl arachidonic acid [extracellular space] <=> w-hydroxyl arachidonic acid [cytosol]
   Genes: 100758921

1572. Concentrative Nucleoside Transporter (CNT) TCDB:2.A.41.2.3
   sodium [extracellular space] + deoxyuridine [extracellular space] => sodium [cytosol] + deoxyuridine [cytosol]
   Genes: 100751684

1573. Concentrative Nucleoside Transporter (CNT) TCDB:2.A.41.2.4
   sodium [extracellular space] + deoxyinosine [extracellular space] => sodium [cytosol] + deoxyinosine [cytosol]
   Genes: 100774101

1574. Transport of 3-Hydroxy-Sebacic Acid, Extracellular
   3-Hydroxydecanedioic acid [cytosol] => 3-Hydroxydecanedioic acid [extracellular space]

1575. Transport of 3-Hydoxy-Suberic Acid, Extracellular
   3-Hydroxysuberic acid [cytosol] => 3-Hydroxysuberic acid [extracellular space]

1576. transport of Alanylalanine by the apical PEPT1 amino acid transporters across the brush border cells of the enterocytes of the intestine and renal cells
   d-alanyl-d-alanine [extracellular space] + H+ [extracellular space] => d-alanyl-d-alanine [cytosol] + H+ [cytosol]
   Genes: 100760826

1577. Hydrolysis of Alanylalanine
   d-alanyl-d-alanine + h2o => 2 l-alanine  (cytosol)
   Genes: 100761203 or 100760626

1578. transport of L-Ascorbate by SVCT1 or SVCT2 transporter
   l-ascorbate [extracellular space] + atp c10h12n5o13p3 [cytosol] + h2o [cytosol] + 2 sodium [extracellular space] => adp c10h12n5o10p2 [cytosol] + l-ascorbate [cytosol] + H+ [cytosol] + 2 sodium [cytosol] + phosphate [cytosol]
   Genes: 100757803 or 100761922

1579. transport of L-Carnosine by the apical PEPT1 amino acid transporters across the brush border cells of the enterocytes of the intestine and renal cells
   l-carnosine [extracellular space] + H+ [extracellular space] => l-carnosine [cytosol] + H+ [cytosol]
   Genes: 100760826

1580. transport of D-Galactose from extracellular space to cytosol of mucosal cells in small intestine
   atp c10h12n5o13p3 [cytosol] + d-galactose [extracellular space] + h2o [cytosol] + 2 sodium [extracellular space] => adp c10h12n5o10p2 [cytosol] + d-galactose [cytosol] + H+ [cytosol] + 2 sodium [cytosol] + phosphate [cytosol]
   Genes: 100767281

1581. transport of Glycyl-glycine by the apical PEPT1 amino acid transporters across the brush border cells of the enterocytes of the intestine and renal cells
   glycylglycine c4h8n2o3 [extracellular space] => glycylglycine c4h8n2o3 [cytosol]
   Genes: 100760826

1582. transport of Glycylleucine by the apical PEPT1 amino acid transporters across the brush border cells of the enterocytes of the intestine and renal cells
   glycylleucine [extracellular space] + H+ [extracellular space] => glycylleucine [cytosol] + H+ [cytosol]
   Genes: 100760826

1583. hydrolysis of Glycylleucine in the small intestine for cellular uptake, EC 3.4.11.2
   glycylleucine + h2o => glycine + l-leucine  (cytosol)
   Genes: 100762968 or 100760626

1584. transport of Glycylphenylalanine by the apical PEPT1 amino acid transporters across the brush border cells of the enterocytes of the intestine and renal cells
   glycylphenylalanine [extracellular space] + H+ [extracellular space] => glycylphenylalanine [cytosol] + H+ [cytosol]
   Genes: 100760826

1585. transport of Glycylproline by the apical PEPT1 amino acid transporters across the brush border cells of the enterocytes of the intestine and renal cells
   glycylproline [extracellular space] + H+ [extracellular space] => glycylproline [cytosol] + H+ [cytosol]
   Genes: 100760826

1586. hydrolysis of Prolylglycine in the small intestine for cellular uptake, EC 3.4.13.18
   glycylproline + h2o => glycine + l-proline  (cytosol)
   Genes: 100770474

1587. Transport of Glycylsarcosine by the apical PEPT1 amino acid transporters across the brush border cells of the enterocytes of the intestine, renal cells and brain.
   glycylsarcosine [extracellular space] + H+ [extracellular space] => glycylsarcosine [cytosol] + H+ [cytosol]
   Genes: 100760826

1588. Hydrolysis of glycylsarcosine for uptake
   glycylsarcosine + h2o => glycine + sarcosine c3h7no2  (cytosol)
   Genes: 100759190

1589. transport of Leucylglycine by the apical PEPT1 amino acid transporters across the brush border cells of the enterocytes of the intestine and renal cells
   H+ [extracellular space] + leucylglycine [extracellular space] => H+ [cytosol] + leucylglycine [cytosol]
   Genes: 100760826

1590. transport of Leucylleucine by the apical PEPT1 amino acid transporters across the brush border cells of the enterocytes of the intestine and renal cells
   H+ [extracellular space] + leucylleucine [extracellular space] => H+ [cytosol] + leucylleucine [cytosol]
   Genes: 100760826

1591. Transport of Nicotinate
   H+ [extracellular space] + nicotinate [extracellular space] => H+ [cytosol] + nicotinate [cytosol]
   Genes: 100754527

1592. phosphate mitochondrial transport via proton symport
   2 H+ [cytosol] + phosphate [cytosol] => 2 H+ [mitochondrion] + phosphate [mitochondrion]

1593. transport of Prolylglycine by the apical PEPT1 amino acid transporters across the brush border cells of the enterocytes of the intestine and renal cells
   H+ [extracellular space] + l-prolinylglycine [extracellular space] => H+ [cytosol] + l-prolinylglycine [cytosol]
   Genes: 100760826

1594. uptake of Rtotal2 by enterocytes
   r total 2 position [extracellular space] + atp c10h12n5o13p3 [cytosol] + CoA [cytosol] => rtotal2coa c [cytosol] + amp c10h12n5o7p [cytosol] + diphosphate [cytosol]
   Genes: 100765865

1595. transport of taurine into the intestinal cells by PAT1
   H+ [extracellular space] + taurine c2h7no3s [extracellular space] => H+ [cytosol] + taurine c2h7no3s [cytosol]
   Genes: 100766093

1596. Glucuronidated Compound Transport (CA-24G)
   cholic acid-24glucuronide, ca-24g [cytosol] <=> cholic acid-24glucuronide, ca-24g [endoplasmic reticulum]

1597. Glucuronidated Compound Transport (CDCA-24G)
   chenodeoxycholic acid-24glucuronide, cdca-24g [cytosol] <=> chenodeoxycholic acid-24glucuronide, cdca-24g [endoplasmic reticulum]

1598. Glucuronidated Compound Transport (CDCA-3G)
   chenodeoxycholic acid-3glucuronide, cdca-3g [cytosol] <=> chenodeoxycholic acid-3glucuronide, cdca-3g [endoplasmic reticulum]

1599. Glucuronidated Compound Transport (DCA-24g)
   deoxycholic acid-24glucuronide, cda-24g [cytosol] <=> deoxycholic acid-24glucuronide, cda-24g [endoplasmic reticulum]

1600. Glucuronidated Compound Transport (DCA-3G)
   deoxycholic acid-3glucuronide, cda-3g [cytosol] <=> deoxycholic acid-3glucuronide, cda-3g [endoplasmic reticulum]

1601. Glucuronidated Compound Transport (HCA-24G)
   hyocholic acid-24glucuronide, hca-24g [cytosol] <=> hyocholic acid-24glucuronide, hca-24g [endoplasmic reticulum]

1602. Glucuronidated Compound Transport (HCA-6G)
   hyocholic acid-6glucuronide, hca-6g [cytosol] <=> hyocholic acid-6glucuronide, hca-6g [endoplasmic reticulum]

1603. Glucuronidated Compound Transport (HDCA-6G)
   hyodeoxycholic acid-6glucuronide, hdca-6g [cytosol] <=> hyodeoxycholic acid-6glucuronide, hdca-6g [endoplasmic reticulum]

1604. Glucuronidated Compound Transport (LCA-24G)
   lithocholic acid-24glucuronide, cdca-24g [cytosol] <=> lithocholic acid-24glucuronide, cdca-24g [endoplasmic reticulum]

1605. Glucuronidated Compound Transport (LCA-3G)
   lithocholic acid-3glucuronide, cdca-3g [cytosol] <=> lithocholic acid-3glucuronide, cdca-3g [endoplasmic reticulum]

1606. Bile salt transport (hyodeoxycholic acid)
   hyodesoxycholic acid [cytosol] <=> hyodesoxycholic acid [endoplasmic reticulum]

1607. Formation of Glycerol-3-Phosphate
   glycerol 2-phosphate <=> glycerol 3-phosphate  (cytosol)

1608. Active Transport of 8-Dehydrocholesterol
   8-dehydrocholesterol; 3beta-cholesta-5,8-dien-3-ol [cytosol] + atp c10h12n5o13p3 [cytosol] + h2o [cytosol] => 8-dehydrocholesterol; 3beta-cholesta-5,8-dien-3-ol [extracellular space] + adp c10h12n5o10p2 [cytosol] + H+ [cytosol] + phosphate [cytosol]

1609. Transport of 8-Dehydrocholesterol, Diffusion
   8-dehydrocholesterol; 3beta-cholesta-5,8-dien-3-ol [cytosol] <=> 8-dehydrocholesterol; 3beta-cholesta-5,8-dien-3-ol [extracellular space]

1610. Transport of L-Threonate by Active Transport
   atp c10h12n5o13p3 [cytosol] + h2o [cytosol] + l-threonate [cytosol] => adp c10h12n5o10p2 [cytosol] + H+ [cytosol] + phosphate [cytosol] + l-threonate [extracellular space]

1611. P-Cresol Uptake into the Liver
   p-cresol [extracellular space] => p-cresol [cytosol]

1612. Secretion of P-Cresol Sulfate
   p-cresol sulfate [cytosol] => p-cresol sulfate [extracellular space]

1613. HMR 8023
   peptidyl-l-lysine [cytosol] <=> peptidyl-l-lysine [extracellular space]

1614. Transport of Hexanoyl-Glycine
   hexanoyl-glycine [cytosol] => hexanoyl-glycine [extracellular space]

1615. Transport of 7, 10, 13-Hexadecatrienoic Acid into Extracellular Space
   atp c10h12n5o13p3 [cytosol] + h2o [cytosol] + (z,z,z)-7,10,13-hexadecatrienoic acid [cytosol] => adp c10h12n5o10p2 [cytosol] + H+ [cytosol] + (z,z,z)-7,10,13-hexadecatrienoic acid [extracellular space] + phosphate [cytosol]

1616. Transport of Trans-Delta-2-Heptadecanoic Acid, Extracellular
   atp c10h12n5o13p3 [cytosol] + h2o [cytosol] + trans-delta-2-heptadecanoic acid [cytosol] => adp c10h12n5o10p2 [cytosol] + H+ [cytosol] + trans-delta-2-heptadecanoic acid [extracellular space] + phosphate [cytosol]

1617. Transport of Trans, Cis, Cis-2, 11, 14-Eicosatrienoic Acid
   atp c10h12n5o13p3 [cytosol] + trans,cis,cis-2,11,14-eicosatrienoic acid [cytosol] + h2o [cytosol] => adp c10h12n5o10p2 [cytosol] + trans,cis,cis-2,11,14-eicosatrienoic acid [extracellular space] + H+ [cytosol] + phosphate [cytosol]

1618. Dopamine 4-0-Sulfate Transport (Diffusion)
   dopamine 4-o-sulphate [cytosol] => dopamine 4-o-sulphate [extracellular space]

1619. Ganglioside Ga1 (Asialo Gm1) Endocytosis
   gibberellin a1(1-) [extracellular space] => gibberellin a1(1-) [lysosome]

1620. Transport of 12-Hydroperoxyeicosa-5, 8, 10, 14-Tetraenoate, by FATP
   12(S)-HPETE [cytosol] + atp c10h12n5o13p3 [cytosol] + h2o [cytosol] => 12(S)-HPETE [extracellular space] + adp c10h12n5o10p2 [cytosol] + H+ [cytosol] + phosphate [cytosol]
   Genes: 100774950 or 100765865

1621. Transport of 12-Hydroperoxyeicosa-5, 8, 10, 14-Tetraenoate, by Diffusion
   12(S)-HPETE [extracellular space] => 12(S)-HPETE [cytosol]

1622. Transport of 15-Hydroperoxyeicosatetraenoic acid, by FATP
   15-hydroperoxyeicosatetraenoic acid [cytosol] + atp c10h12n5o13p3 [cytosol] + h2o [cytosol] => 15-hydroperoxyeicosatetraenoic acid [extracellular space] + adp c10h12n5o10p2 [cytosol] + H+ [cytosol] + phosphate [cytosol]
   Genes: 100752129

1623. Transport of 15-Hydroperoxyeicosatetraenoic acid, by Diffusion
   15-hydroperoxyeicosatetraenoic acid [extracellular space] => 15-hydroperoxyeicosatetraenoic acid [cytosol]

1624. Transport of 5, 8, 11, 14, 17-Eicosapentenoic Acid, Extracellular Space
   atp c10h12n5o13p3 [cytosol] + h2o [cytosol] + 5,8,11,14,17-eicosapentenoic acid [cytosol] => adp c10h12n5o10p2 [cytosol] + H+ [cytosol] + phosphate [cytosol] + 5,8,11,14,17-eicosapentenoic acid [extracellular space]
   Genes: 100761226